Gut microbiome atlas model msp_0802: Transport
Organism: Bacteroidales bacterium H3 (metagenomic species pangenome msp_0802)
151 reactions.
The model file names no subsystems; reactions are grouped by the subsystem or pathway that their identifiers have in BiGG, VMH, KEGG or MetaCyc, so a group may be only a fragment of its pathway.

1. t_Cl
   Cl- [boundary] ⇌ Cl- [cytosol]

2. t_Sulfate
   Sulfate [boundary] ⇌ Sulfate [cytosol]

3. t_Cu2+
   Cu2+ [boundary] ⇌ Cu2+ [cytosol]

4. t_Mg
   Mg [boundary] ⇌ Mg [cytosol]

5. t_Ca2+
   Ca2+ [boundary] ⇌ Ca2+ [cytosol]

6. t_NH3
   NH3 [boundary] ⇌ NH3 [cytosol]

7. t_H2O
   H2O [boundary] ⇌ H2O [cytosol]

8. t_Biomass
   Biomass [boundary] ⇌ Biomass [cytosol]

9. t_Butyrate
   Butyrate [boundary] ⇌ Butyrate [cytosol]

10. t_D-Lactate
   D-Lactate [boundary] ⇌ D-Lactate [cytosol]

11. t_Ethanol
   Ethanol [boundary] ⇌ Ethanol [cytosol]

12. t_Formate
   Formate [boundary] ⇌ Formate [cytosol]

13. t_Phosphate
   Phosphate [boundary] ⇌ Phosphate [cytosol]

14. t_Propionate
   Propionate [boundary] ⇌ Propionate [cytosol]

15. t_O2
   O2 [boundary] ⇌ O2 [cytosol]

16. t_D-Glucose
   D-Glucose [boundary] ⇌ D-Glucose [cytosol]

17. t_CO2
   CO2 [boundary] ⇌ CO2 [cytosol]

18. t_Acetate
   Acetate [boundary] ⇌ Acetate [cytosol]

19. t_Succinate
   Succinate [boundary] ⇌ Succinate [cytosol]

20. t_(S,S)-2,3-Butanediol
   (S,S)-2,3-Butanediol [boundary] ⇌ (S,S)-2,3-Butanediol [cytosol]

21. t_BDOH
   BDOH [boundary] ⇌ BDOH [cytosol]

22. t_H2S
   H2S [boundary] ⇌ H2S [cytosol]

23. t_Fe2
   Fe2+ [boundary] ⇌ Fe2+ [cytosol]

24. t_fe3
   fe3 [boundary] ⇌ fe3 [cytosol]

25. t_Acetaldehyde
   Acetaldehyde [boundary] ⇌ Acetaldehyde [cytosol]

26. t_Adenosine
   Adenosine [boundary] ⇌ Adenosine [cytosol]

27. t_Allantoin
   Allantoin [boundary] ⇌ Allantoin [cytosol]

28. t_AMP
   AMP [boundary] ⇌ AMP [cytosol]

29. t_Amylotriose
   Amylotriose [boundary] ⇌ Amylotriose [cytosol]

30. t_BIOT
   BIOT [boundary] ⇌ BIOT [cytosol]

31. t_Choline
   Choline [boundary] ⇌ Choline [cytosol]

32. t_Cytidine
   Cytidine [boundary] ⇌ Cytidine [cytosol]

33. t_Cytosine
   Cytosine [boundary] ⇌ Cytosine [cytosol]

34. t_DAlanine
   D-Alanine [boundary] ⇌ D-Alanine [cytosol]

35. t_Deoxyadenosine
   Deoxyadenosine [boundary] ⇌ Deoxyadenosine [cytosol]

36. t_Deoxycytidine
   Deoxycytidine [boundary] ⇌ Deoxycytidine [cytosol]

37. t_Deoxyguanosine
   Deoxyguanosine [boundary] ⇌ Deoxyguanosine [cytosol]

38. t_Deoxyinosine
   Deoxyinosine [boundary] ⇌ Deoxyinosine [cytosol]

39. t_Deoxyuridine
   Deoxyuridine [boundary] ⇌ Deoxyuridine [cytosol]

40. t_DRibose
   D-Ribose [boundary] ⇌ D-Ribose [cytosol]

41. t_DSerine
   D-Serine [boundary] ⇌ D-Serine [cytosol]

42. t_GLUM
   GLUM [boundary] ⇌ GLUM [cytosol]

43. t_Glycerol
   Glycerol [boundary] ⇌ Glycerol [cytosol]

44. t_GSH
   GSH [boundary] ⇌ GSH [cytosol]

45. t_Guanine
   Guanine [boundary] ⇌ Guanine [cytosol]

46. t_H2S2O3
   H2S2O3 [boundary] ⇌ H2S2O3 [cytosol]

47. t_Heme
   Heme [boundary] ⇌ Heme [cytosol]

48. t_Homocysteine
   Homocysteine [boundary] ⇌ Homocysteine [cytosol]

49. t_HYXN
   HYXN [boundary] ⇌ HYXN [cytosol]

50. t_Inosine
   Inosine [boundary] ⇌ Inosine [cytosol]

51. t_LACT
   LACT [boundary] ⇌ LACT [cytosol]

52. t_LAlanine
   L-Alanine [boundary] ⇌ L-Alanine [cytosol]

53. t_LArginine
   L-Arginine [boundary] ⇌ L-Arginine [cytosol]

54. t_LAsparagine
   L-Asparagine [boundary] ⇌ L-Asparagine [cytosol]

55. t_LAspartate
   L-Aspartate [boundary] ⇌ L-Aspartate [cytosol]

56. t_LCysteine
   L-Cysteine [boundary] ⇌ L-Cysteine [cytosol]

57. t_LGlutamate
   L-Glutamate [boundary] ⇌ L-Glutamate [cytosol]

58. t_LGlutamine
   L-Glutamine [boundary] ⇌ L-Glutamine [cytosol]

59. t_LHistidine
   L-Histidine [boundary] ⇌ L-Histidine [cytosol]

60. t_LInositol
   L-Inositol [boundary] ⇌ L-Inositol [cytosol]

61. t_LIsoleucine
   L-Isoleucine [boundary] ⇌ L-Isoleucine [cytosol]

62. t_LLeucine
   L-Leucine [boundary] ⇌ L-Leucine [cytosol]

63. t_LLysine
   L-Lysine [boundary] ⇌ L-Lysine [cytosol]

64. t_LMethionine
   L-Methionine [boundary] ⇌ L-Methionine [cytosol]

65. t_LPhenylalanine
   L-Phenylalanine [boundary] ⇌ L-Phenylalanine [cytosol]

66. t_LThreonine
   L-Threonine [boundary] ⇌ L-Threonine [cytosol]

67. t_LTryptophan
   L-Tryptophan [boundary] ⇌ L-Tryptophan [cytosol]

68. t_LTyrosine
   L-Tyrosine [boundary] ⇌ L-Tyrosine [cytosol]

69. t_LValine
   L-Valine [boundary] ⇌ L-Valine [cytosol]

70. t_Maltose
   Maltose [boundary] ⇌ Maltose [cytosol]

71. t_Niacin
   Niacin [boundary] ⇌ Niacin [cytosol]

72. t_Ornithine
   Ornithine [boundary] ⇌ Ornithine [cytosol]

73. t_PPi
   PPi [boundary] ⇌ PPi [cytosol]

74. t_XAN
   XAN [boundary] ⇌ XAN [cytosol]

75. t_5Deoxyadenosine
   5'-Deoxyadenosine [boundary] ⇌ 5'-Deoxyadenosine [cytosol]

76. t_Acetoacetate
   Acetoacetate [boundary] ⇌ Acetoacetate [cytosol]

77. t_Calomide
   Calomide [boundary] ⇌ Calomide [cytosol]

78. t_Cbl
   Cbl [boundary] ⇌ Cbl [cytosol]

79. t_CysGly
   Cys-Gly [boundary] ⇌ Cys-Gly [cytosol]

80. t_Glycine
   Glycine [boundary] ⇌ Glycine [cytosol]

81. t_Glycolaldehyde
   Glycolaldehyde [boundary] ⇌ Glycolaldehyde [cytosol]

82. t_LProline
   L-Proline [boundary] ⇌ L-Proline [cytosol]

83. t_Maltohexaose
   Maltohexaose [boundary] ⇌ Maltohexaose [cytosol]

84. t_Methanol
   Methanol [boundary] ⇌ Methanol [cytosol]

85. t_NAcetylDglucosamine
   N-Acetyl-D-glucosamine [boundary] ⇌ N-Acetyl-D-glucosamine [cytosol]

86. t_Putrescine
   Putrescine [boundary] ⇌ Putrescine [cytosol]

87. t_Pyridoxal
   Pyridoxal [boundary] ⇌ Pyridoxal [cytosol]

88. t_Riboflavin
   Riboflavin [boundary] ⇌ Riboflavin [cytosol]

89. t_Sorbitol
   Sorbitol [boundary] ⇌ Sorbitol [cytosol]

90. t_Spermidine
   Spermidine [boundary] ⇌ Spermidine [cytosol]

91. t_Sucrose
   Sucrose [boundary] ⇌ Sucrose [cytosol]

92. t_Taurine
   Taurine [boundary] ⇌ Taurine [cytosol]

93. t_Thiamin
   Thiamin [boundary] ⇌ Thiamin [cytosol]

94. t_TRHL
   TRHL [boundary] ⇌ TRHL [cytosol]

95. t_Uracil
   Uracil [boundary] ⇌ Uracil [cytosol]

96. t_Uridine
   Uridine [boundary] ⇌ Uridine [cytosol]

97. t_Mn2+
   Mn2+ [boundary] ⇌ Mn2+ [cytosol]

98. t_Formaldehyde
   Formaldehyde [boundary] ⇌ Formaldehyde [cytosol]

99. t_Fumarate
   Fumarate [boundary] ⇌ Fumarate [cytosol]

100. t_Oxidized glutathione
   Oxidized glutathione [boundary] ⇌ Oxidized glutathione [cytosol]

101. t_Adenine
   Adenine [boundary] ⇌ Adenine [cytosol]

102. t_Nicotinamide
   Nicotinamide [boundary] ⇌ Nicotinamide [cytosol]

103. t_Co2+
   Co2+ [boundary] ⇌ Co2+ [cytosol]

104. t_D-Glutamate
   D-Glutamate [boundary] ⇌ D-Glutamate [cytosol]

105. t_Chorismate
   Chorismate [boundary] ⇌ Chorismate [cytosol]

106. t_Folate
   Folate [boundary] ⇌ Folate [cytosol]

107. t_N-Acetyl-D-mannosamine
   N-Acetyl-D-mannosamine [boundary] ⇌ N-Acetyl-D-mannosamine [cytosol]

108. t_Siroheme
   Siroheme [boundary] ⇌ Siroheme [cytosol]

109. t_Menaquinone 7
   Menaquinone 7 [boundary] ⇌ Menaquinone 7 [cytosol]

110. NADH dehydrogenase (menaquinone-7 & 4 protons), EC 1.6.5.3
   NADH [cytosol] + 5 H+ [cytosol] + Menaquinone 7 [cytosol] → NAD [cytosol] + mql7 [cytosol] + 4 H+ [extracellularC]

111. NADH dehydrogenase (Menaquinone 7 & 2 protons)
   NADH [cytosol] + 3 H+ [cytosol] + Menaquinone 7 [cytosol] → NAD [cytosol] + mql7 [cytosol] + 2 H+ [extracellularC]

112. t_2-Demethylmenaquinone 8
   2-Demethylmenaquinone 8 [boundary] ⇌ 2-Demethylmenaquinone 8 [cytosol]

113. NADH dehydrogenase (demethylmenaquinone-8 & 3 protons) (periplasm), EC 1.6.5.3
   NADH [cytosol] + 2-Demethylmenaquinone 8 [cytosol] + H+ [extracellularC] → NAD [cytosol] + 2-Demethylmenaquinol 8 [cytosol]

114. NADH dehydrogenase (demethylmenaquinone-8 & 2.8 protons), EC 1.6.5.3
   NADH [cytosol] + 3.8 H+ [cytosol] + 2-Demethylmenaquinone 8 [cytosol] → NAD [cytosol] + 2-Demethylmenaquinol 8 [cytosol] + 2.8 H+ [extracellularC]

115. t_Menaquinone 8
   Menaquinone 8 [boundary] ⇌ Menaquinone 8 [cytosol]

116. NADH dehydrogenase (menaquinone-8 & 3 protons) (periplasm), EC 1.6.5.3
   NADH [cytosol] + 4 H+ [cytosol] + Menaquinone 8 [cytosol] → NAD [cytosol] + Menaquinol 8 [cytosol] + 3 H+ [extracellularC]

117. NADH dehydrogenase (menaquinone-8 & 2 protons), EC 1.6.5.3
   NADH [cytosol] + 3 H+ [cytosol] + Menaquinone 8 [cytosol] → NAD [cytosol] + Menaquinol 8 [cytosol] + 2 H+ [extracellularC]

118. t_Ubiquinone-8
   Ubiquinone-8 [boundary] ⇌ Ubiquinone-8 [cytosol]

119. t_2-Oxobutyrate
   2-Oxobutyrate [boundary] ⇌ 2-Oxobutyrate [cytosol]

120. t_3MOP
   3MOP [boundary] ⇌ 3MOP [cytosol]

121. t_ABEE
   ABEE [boundary] ⇌ ABEE [cytosol]

122. t_Neu5Ac
   Neu5Ac [boundary] ⇌ Neu5Ac [cytosol]

123. t_Glycerol-3-phosphate
   Glycerol-3-phosphate [boundary] ⇌ Glycerol-3-phosphate [cytosol]

124. t_H+
   H+ [boundary] ⇌ H+ [cytosol]

125. t_indol
   indol [boundary] ⇌ indol [cytosol]

126. t_Nicotinamide ribonucleotide
   Nicotinamide ribonucleotide [boundary] ⇌ Nicotinamide ribonucleotide [cytosol]

127. t_PAN
   PAN [boundary] ⇌ PAN [cytosol]

128. t_Pyridoxal phosphate
   Pyridoxal phosphate [boundary] ⇌ Pyridoxal phosphate [cytosol]

129. t_Zn2+
   Zn2+ [boundary] ⇌ Zn2+ [cytosol]

130. t_1,2-Diacyl-sn-glycerol dioctadecanoyl
   1,2-Diacyl-sn-glycerol dioctadecanoyl [boundary] ⇌ 1,2-Diacyl-sn-glycerol dioctadecanoyl [cytosol]

131. t_meso-2,6-Diaminopimelate
   meso-2,6-Diaminopimelate [boundary] ⇌ meso-2,6-Diaminopimelate [cytosol]

132. t_L-Serine
   L-Serine [boundary] ⇌ L-Serine [cytosol]

133. t_D-Fructose
   D-Fructose [boundary] ⇌ D-Fructose [cytosol]

134. t_D-Mannose
   D-Mannose [boundary] ⇌ D-Mannose [cytosol]

135. t_Oxalate
   Oxalate [boundary] ⇌ Oxalate [cytosol]

136. t_L-Rhamnose
   L-Rhamnose [boundary] ⇌ L-Rhamnose [cytosol]

137. t_beta D-Galactose
   beta D-Galactose [boundary] ⇌ beta D-Galactose [cytosol]

138. t_L-Fucose
   L-Fucose [boundary] ⇌ L-Fucose [cytosol]

139. t_Starch
   Starch [boundary] ⇌ Starch [cytosol]

140. t_octanoate
   octanoate [boundary] ⇌ octanoate [cytosol]

141. t_Melibiose
   Melibiose [boundary] ⇌ Melibiose [cytosol]

142. t_Amylose
   Amylose [boundary] ⇌ Amylose [cytosol]

143. t_Raffinose_Melitose
   Melitose [boundary] ⇌ Melitose [cytosol]

144. t_Isovaleric_acid
   Isovaleric acid [boundary] ⇌ Isovaleric acid [cytosol]

145. t_H2O2
   H2O2 [boundary] ⇌ H2O2 [cytosol]

146. NADH dehydrogenase (ubiquinone-8 & 3 protons) (periplasm), EC 1.6.5.3
   NADH [cytosol] + 4 H+ [cytosol] + Ubiquinone-8 [cytosol] → NAD [cytosol] + Ubiquinol-8 [cytosol] + 3 H+ [extracellularC]

147. NADH:ubiquinone oxidoreductase, EC 1.6.5.3, 1.6.99.3
   QH2 [cytosol] → Q [cytosol] + 2 H+ [extracellularC]

148. NADH dehydrogenase (ubiquinone-8 & 4 protons), EC 1.6.5.3
   NADH [cytosol] + 5 H+ [cytosol] + Ubiquinone-8 [cytosol] → NAD [cytosol] + Ubiquinol-8 [cytosol] + 4 H+ [extracellularC]

149. NADH dehydrogenase (methylmenaquinone-7 & 4 protons), EC 1.6.5.3
   NADH [cytosol] + 5 H+ [cytosol] + methylmenaquinone 7 [cytosol] → NAD [cytosol] + methymenaquinol 7 [cytosol] + 4 H+ [extracellularC]

150. NADH dehydrogenase (ubiquinone-8 & 3.5 protons), EC 1.6.5.3
   NADH [cytosol] + 4.5 H+ [cytosol] + Ubiquinone-8 [cytosol] → NAD [cytosol] + Ubiquinol-8 [cytosol] + 3.5 H+ [extracellularC]

151. t_Sulfite
   Sulfite [boundary] ⇌ Sulfite [cytosol]